Vitamin B6 metabolism in Streptococcus pneumoniae GA62681
Subsystem of AGORA2 Streptococcus pneumoniae GA62681, a genome-scale metabolic model of Streptococcus pneumoniae GA62681, version 2.01. It holds 4 reactions and 5 genes.

1. 4-Hydroxy-L-threonine synthase, EC 4.2.3.1
   Water + O-Phospho-4-hydroxy-L-threonine => 4-Hydroxy-L-threonine + hydrogenphosphate  (cytosol)
   Genes: CN36_RS12890

2. Erythrose 4-phosphate dehydrogenase, EC 1.2.1.72
   D-Erythrose 4-phosphate + Water + Nicotinamide adenine dinucleotide <=> 4-Phospho-D-erythronate + 2 proton + Nicotinamide adenine dinucleotide - reduced  (cytosol)
   Genes: 1131629.3.1939.peg

3. Pyridoxine biosynthesis glutamine amidotransferase, EC 2.4.2.-
   Glyceraldehyde 3-phosphate + L-glutamine + D-ribulose 5-phosphate(2-) => L-glutamate + 3 Water + proton + hydrogenphosphate + Pyridoxal 5-phosphate  (cytosol)
   Genes: CN36_RS09895 or CN36_RS09900

4. Pyridoxal Kinase, EC 2.7.1.35
   ATP + Pyridoxal => ADP + proton + Pyridoxal 5-phosphate  (cytosol)
   Genes: 1131629.3.1523_12.peg